One subsystem of CLasA4_M14 (cristalzucsd/Liberibacter), a genome-scale metabolic model of an organism or community that the file does not name: 6 reactions and 1 gene.

- 2-Oxoglutarate + L-Isoleucine <=> L-Glutamate + (S)-3-Methyl-2-oxopentanoate in the cytosol. Isoleucine transaminase (EC 2.6.1.42), no gene assigned.
- CoA + NAD+ + (S)-3-Methyl-2-oxopentanoate => CO2 + NADH + 2-Methylbutanoyl-CoA in the cytosol. 2-oxoisovalerate dehydrogenase (acylating; 3-methyl-2-oxopentanoate) (EC 1.2.1, 1.2.1.25), encoded by VBICanLib130745_1000.
- 2-Oxoglutarate + L-Leucine <=> L-Glutamate + 4-Methyl-2-oxopentanoate in the cytosol. Leucine transaminase (EC 2.6.1.42, 2.6.1.6, 2.6.1.67), no gene assigned.
- CoA + NAD+ + 4-Methyl-2-oxopentanoate <=> CO2 + NADH + Isovaleryl-CoA in the cytosol. 2-oxoisovalerate dehydrogenase (acylating; 4-methyl-2-oxopentaoate) (EC 1.2.1, 1.2.1.25), encoded by VBICanLib130745_1000.
- 2-Oxoglutarate + L-Valine <=> L-Glutamate + 3-Methyl-2-oxobutanoate in the cytosol. Valine transaminase (EC 2.6.1.42, 2.6.1.6), no gene assigned.
- CoA + NAD+ + 3-Methyl-2-oxobutanoate => CO2 + NADH + Isobutyryl-CoA in the cytosol. 2-oxoisovalerate dehydrogenase (acylating; 3-methyl-2-oxobutanoate) (EC 1.2.1.25), encoded by VBICanLib130745_1000.

Subsystem: Valine, leucine and isoleucine degradation